One subsystem of JX_bin_5_pep (JianfengLiu1/Biohydrogen_GEMs_iMeta), a genome-scale metabolic model of an organism or community that the file does not name: 7 reactions and 4 genes.
The model file names no subsystems; reactions are grouped by the subsystem or pathway that their identifiers have in BiGG, VMH, KEGG or MetaCyc, so a group may be only a fragment of its pathway.

- AMP + Inorganic triphosphate <-> ADP + Diphosphate in the cytosol. Adenylate kinase (Inorganic triphosphate) (EC 2.7.4.3), encoded by JX_bin_5_GM001217.
- AMP + Inorganic triphosphate <-> ADP + Diphosphate in the cytosol. Adenylate kinase (Inorganic triphosphate), encoded by JX_bin_5_GM001217.
- CMP + H2O + H+ -> Ammonium + UMP in the cytosol. CMP deaminase (EC 3.5.4.12), encoded by JX_bin_5_GM001378.
- ATP + Ammonium + UTP -> ADP + CTP + 2 H+ + Phosphate in the cytosol. CTP synthase  NH3 (EC 6.3.4.2), encoded by JX_bin_5_GM001359.
- Deoxyuridine + Phosphate <-> 2-Deoxy-D-ribose 1-phosphate + Uracil in the cytosol. Deoxyuridine phosphorylase, encoded by JX_bin_5_GM000922.
- Cytidine + Phosphate <-> Cytosine + Alpha-D-Ribose 1-phosphate in the cytosol. Pyrimidine-nucleoside phosphorylase (cytosine), encoded by JX_bin_5_GM000922.
- Phosphate + Uridine -> Alpha-D-Ribose 1-phosphate + Uracil in the cytosol. Pyrimidine-nucleoside phosphorylase (uracil), encoded by JX_bin_5_GM000922.

Genes: JX_bin_5_GM001217, JX_bin_5_GM001378, JX_bin_5_GM001359, JX_bin_5_GM000922

Subsystem: Nucleotide Metabolism